168471.0 (lanl/friendlyNets): Riboflavin metabolism
Organism: Laribacter hongkongensis
9 reactions and 5 genes.
The model file names no subsystems; reactions are grouped by the subsystem or pathway that their identifiers have in BiGG, VMH, KEGG or MetaCyc, so a group may be only a fragment of its pathway.

1. D-ribulose 5-phosphate formate-lyase (L-3,4-dihydroxybutan-2-one 4-phosphate-forming) (rxn05040_c0), EC 4.1.99.12
   D-Ribulose5-phosphate -> Formate + 3-4-dihydroxy-2-butanone4-phosphate + H+  (cytosol)
   Genes: WP_012697858.1

2. 5-amino-6-(D-ribitylamino)uracil butanedionetransferase (rxn03080_c0), EC 2.5.1.78
   4--1-D-Ribitylamino-5-aminouracil + 3-4-dihydroxy-2-butanone4-phosphate -> 6-7-Dimethyl-8--1-D-ribityllumazine + 2 H2O + Phosphate + H+  (cytosol)
   Genes: WP_012697857.1

3. 6,7-Dimethyl-8-(1-D-ribityl)lumazine:6,7-dimethyl-8-(1-D-ribityl)lumazine 2,3-butanediyltransferase (rxn00048_c0), EC 2.5.1.9
   H+ + 2 6-7-Dimethyl-8--1-D-ribityllumazine -> Riboflavin + 4--1-D-Ribitylamino-5-aminouracil  (cytosol)
   Genes: WP_012697860.1

4. ATP:riboflavin 5'-phosphotransferase (rxn00392_c0), EC 2.7.1.26
   Riboflavin + ATP -> FMN + ADP + H+  (cytosol)
   Genes: WP_088860092.1

5. ATP:FMN adenylyltransferase (rxn00122_c0), EC 2.7.7.2
   ATP + FMN -> PPi + FAD  (cytosol)
   Genes: WP_088860092.1

6. GTP 7,8-8,9-dihydrolase (diphosphate-forming) (rxn00300_c0), EC 3.5.4.25
   3 H2O + GTP -> 2,5-Diamino-6-(5'-phosphoribosylamino)-4-pyrimidineone + PPi + Formate + 3 H+  (cytosol)
   Genes: WP_012697858.1

7. 2,5-Diamino-6-hydroxy-4-(5-phosphoribosylamino)-pyrimidine 2-aminohydrolase (rxn02475_c0), EC 3.5.4.26
   H2O + H+ + 2,5-Diamino-6-(5'-phosphoribosylamino)-4-pyrimidineone -> 5-Amino-6--5-phosphoribosylaminouracil + NH3  (cytosol)
   Genes: WP_088860164.1

8. 5-amino-6-(5-phosphoribitylamino)uracil:NADP+ 1'-oxidoreductase (rxn02474_c0), EC 1.1.1.193
   5-Amino-6--5-phosphoribitylaminouracil + NADP <-> NADPH + H+ + 5-Amino-6--5-phosphoribosylaminouracil  (cytosol)
   Genes: WP_088860164.1

9. 2,5-diamino-6-ribitylamino-4(3H)-pyrimidinone 5'-phosphate deaminase (rxn10506_c0), EC 3.5.4.-
   2,5-diamino-6-ribitylamino-4(3H)-pyrimidinone 5'-phosphate + H2O + H+ -> NH3 + 5-Amino-6--5-phosphoribitylaminouracil  (cytosol)
   Genes: WP_088860164.1